Klebsiella_pneumoniae_subsp._pneumoniae_HS11286_Metacyc (JunGeng/Microbiota-D3), a genome-scale metabolic model of Klebsiella pneumoniae subsp. pneumoniae HS11286: subsystems with one or two reactions (part 4 of 6)

isopropanol biosynthesis (engineered)
1. acetyl-CoA C-acetyltransferase;acetoacetyl-CoA thiolase;acetyl-CoA acetyltransferase;acetoacetyl-CoA beta-ketothiolase, EC 2.3.1.9
   2 acetyl-CoA <=> acetoacetyl-CoA + coenzyme A  (system)
   Genes: KPHS_26340 or KPHS_30330 or KPHS_30340 or KPHS_43350

pyruvate fermentation to hexanol (engineered)
1. acetyl-CoA C-acetyltransferase;acetoacetyl-CoA thiolase;acetyl-CoA acetyltransferase;acetoacetyl-CoA beta-ketothiolase, EC 2.3.1.9
   2 acetyl-CoA <=> acetoacetyl-CoA + coenzyme A  (system)
   Genes: KPHS_26340 or KPHS_30330 or KPHS_30340 or KPHS_43350

polyhydroxybutanoate biosynthesis
1. acetyl-CoA C-acetyltransferase;acetoacetyl-CoA thiolase;acetyl-CoA acetyltransferase;acetoacetyl-CoA beta-ketothiolase, EC 2.3.1.9
   2 acetyl-CoA <=> acetoacetyl-CoA + coenzyme A  (system)
   Genes: KPHS_26340 or KPHS_30330 or KPHS_30340 or KPHS_43350

acetyl-CoA fermentation to butanoate II
1. acetyl-CoA C-acetyltransferase;acetoacetyl-CoA thiolase;acetyl-CoA acetyltransferase;acetoacetyl-CoA beta-ketothiolase, EC 2.3.1.9
   2 acetyl-CoA <=> acetoacetyl-CoA + coenzyme A  (system)
   Genes: KPHS_26340 or KPHS_30330 or KPHS_30340 or KPHS_43350
2. crotonyl-CoA hydratase, EC 4.2.1.55
   (3R)-3-hydroxybutanoyl-CoA => crotonyl-CoA + H2O  (system)
   Genes: KPHS_23680

pyruvate fermentation to acetone
1. acetyl-CoA C-acetyltransferase;acetoacetyl-CoA thiolase;acetyl-CoA acetyltransferase;acetoacetyl-CoA beta-ketothiolase, EC 2.3.1.9
   2 acetyl-CoA <=> acetoacetyl-CoA + coenzyme A  (system)
   Genes: KPHS_26340 or KPHS_30330 or KPHS_30340 or KPHS_43350

pyruvate fermentation to butanoate
1. acetyl-CoA C-acetyltransferase;acetoacetyl-CoA thiolase;acetyl-CoA acetyltransferase;acetoacetyl-CoA beta-ketothiolase, EC 2.3.1.9
   2 acetyl-CoA <=> acetoacetyl-CoA + coenzyme A  (system)
   Genes: KPHS_26340 or KPHS_30330 or KPHS_30340 or KPHS_43350

ketolysis
1. acetyl-CoA C-acetyltransferase;acetoacetyl-CoA thiolase;acetyl-CoA acetyltransferase;acetoacetyl-CoA beta-ketothiolase, EC 2.3.1.9
   2 acetyl-CoA <=> acetoacetyl-CoA + coenzyme A  (system)
   Genes: KPHS_26340 or KPHS_30330 or KPHS_30340 or KPHS_43350
2. succinyl-CoA:acetoacetate CoA-transferase, EC 2.8.3.5
   acetoacetate + succinyl-CoA <=> acetoacetyl-CoA + succinate  (system)
   Genes: KPHS_30310 or KPHS_30320

ketogenesis
1. acetyl-CoA C-acetyltransferase;acetoacetyl-CoA thiolase;acetyl-CoA acetyltransferase;acetoacetyl-CoA beta-ketothiolase, EC 2.3.1.9
   2 acetyl-CoA <=> acetoacetyl-CoA + coenzyme A  (system)
   Genes: KPHS_26340 or KPHS_30330 or KPHS_30340 or KPHS_43350

acetoacetate degradation (to acetyl CoA)
1. acetyl-CoA C-acetyltransferase;acetoacetyl-CoA thiolase;acetyl-CoA acetyltransferase;acetoacetyl-CoA beta-ketothiolase, EC 2.3.1.9
   2 acetyl-CoA <=> acetoacetyl-CoA + coenzyme A  (system)
   Genes: KPHS_26340 or KPHS_30330 or KPHS_30340 or KPHS_43350

pyruvate fermentation to (S)-acetoin
1. pyruvate:pyruvate acetaldehydetransferase (decarboxylating);alpha-acetolactate synthase;(S)-2-acetolactate synthase, EC 2.2.1.6
   H+ + 2 pyruvate => (S)-2-acetolactate + CO2  (system)
   Genes: KPHS_01140 or KPHS_01150 or KPHS_07980 or KPHS_07990 or KPHS_30400 or KPHS_44260 or KPHS_52440 or KPHS_52450
2. [(S)-acetoin forming]-diacetyl reductase;diacetyl reductase [(S)-acetoin forming], EC 1.1.1.304
   diacetyl + NADH + H+ => (S)-acetoin + NAD+  (system)
   Genes: KPHS_30410

pyruvate fermentation to (R)-acetoin I
1. pyruvate:pyruvate acetaldehydetransferase (decarboxylating);alpha-acetolactate synthase;(S)-2-acetolactate synthase, EC 2.2.1.6
   H+ + 2 pyruvate => (S)-2-acetolactate + CO2  (system)
   Genes: KPHS_01140 or KPHS_01150 or KPHS_07980 or KPHS_07990 or KPHS_30400 or KPHS_44260 or KPHS_52440 or KPHS_52450

pyruvate fermentation to (R)-acetoin II
1. pyruvate:pyruvate acetaldehydetransferase (decarboxylating);alpha-acetolactate synthase;(S)-2-acetolactate synthase, EC 2.2.1.6
   H+ + 2 pyruvate => (S)-2-acetolactate + CO2  (system)
   Genes: KPHS_01140 or KPHS_01150 or KPHS_07980 or KPHS_07990 or KPHS_30400 or KPHS_44260 or KPHS_52440 or KPHS_52450
2. alpha-acetolactate decarboxylase, EC 4.1.1.5
   (S)-2-acetolactate + H+ => CO2 + (R)-acetoin  (system)
   Genes: KPHS_30390

glycine degradation (Stickland reaction)
1. acetate kinase, EC 2.7.2.1
   acetate + ATP <=> acetyl phosphate + ADP  (system)
   Genes: KPHS_33820 or KPHS_37540 or KPHS_38640 or KPHS_38650 or KPHS_42850

methanogenesis from acetate
1. acetate kinase, EC 2.7.2.1
   acetate + ATP <=> acetyl phosphate + ADP  (system)
   Genes: KPHS_33820 or KPHS_37540 or KPHS_38640 or KPHS_38650 or KPHS_42850
2. phosphate acetyltransferase;phosphotransacetylase, EC 2.3.1.8
   acetyl-CoA + phosphate <=> acetyl phosphate + coenzyme A  (system)
   Genes: KPHS_37550 or KPHS_38620 or KPHS_42750

pyruvate fermentation to acetate IV
1. acetate kinase, EC 2.7.2.1
   acetate + ATP <=> acetyl phosphate + ADP  (system)
   Genes: KPHS_33820 or KPHS_37540 or KPHS_38640 or KPHS_38650 or KPHS_42850
2. phosphate acetyltransferase;phosphotransacetylase, EC 2.3.1.8
   acetyl-CoA + phosphate <=> acetyl phosphate + coenzyme A  (system)
   Genes: KPHS_37550 or KPHS_38620 or KPHS_42750

acetate and ATP formation from acetyl-CoA I
1. acetate kinase, EC 2.7.2.1
   acetate + ATP <=> acetyl phosphate + ADP  (system)
   Genes: KPHS_33820 or KPHS_37540 or KPHS_38640 or KPHS_38650 or KPHS_42850
2. phosphate acetyltransferase;phosphotransacetylase, EC 2.3.1.8
   acetyl-CoA + phosphate <=> acetyl phosphate + coenzyme A  (system)
   Genes: KPHS_37550 or KPHS_38620 or KPHS_42750

ethanol degradation III
1. acetyl-coA synthetase;acetate:CoA ligase (AMP-forming);acetyl CoA synthetase;acetyl-CoA synthetase (AMP-forming), EC 6.2.1.1
   acetate + ATP + coenzyme A => acetyl-CoA + AMP + diphosphate  (system)
   Genes: KPHS_03180

cis-genanyl-CoA degradation
1. acetyl-coA synthetase;acetate:CoA ligase (AMP-forming);acetyl CoA synthetase;acetyl-CoA synthetase (AMP-forming), EC 6.2.1.1
   acetate + ATP + coenzyme A => acetyl-CoA + AMP + diphosphate  (system)
   Genes: KPHS_03180

acetate conversion to acetyl-CoA
1. acetyl-coA synthetase;acetate:CoA ligase (AMP-forming);acetyl CoA synthetase;acetyl-CoA synthetase (AMP-forming), EC 6.2.1.1
   acetate + ATP + coenzyme A => acetyl-CoA + AMP + diphosphate  (system)
   Genes: KPHS_03180

ethanol degradation IV
1. acetyl-coA synthetase;acetate:CoA ligase (AMP-forming);acetyl CoA synthetase;acetyl-CoA synthetase (AMP-forming), EC 6.2.1.1
   acetate + ATP + coenzyme A => acetyl-CoA + AMP + diphosphate  (system)
   Genes: KPHS_03180

L-threonine degradation IV
1. L-threonine aldolase, EC 4.1.2.48, 4.1.2.5
   L-threonine => acetaldehyde + glycine  (system)
   Genes: KPHS_17800
2. acetaldehyde dehydrogenase (acylating);acetaldehyde dehydrogenase (acetylating);acylating aldehyde dehydrogenase, EC 1.2.1.10
   acetaldehyde + coenzyme A + NAD+ <=> acetyl-CoA + NADH + H+  (system)
   Genes: KPHS_31000 or KPHS_31950 or KPHS_38590

triethylamine degradation
1. acetaldehyde dehydrogenase (acylating);acetaldehyde dehydrogenase (acetylating);acylating aldehyde dehydrogenase, EC 1.2.1.10
   acetaldehyde + coenzyme A + NAD+ <=> acetyl-CoA + NADH + H+  (system)
   Genes: KPHS_31000 or KPHS_31950 or KPHS_38590

8-amino-7-oxononanoate biosynthesis III
1. 8-amino-7-oxononanoate synthase, EC 2.3.1.47
   pimeloyl-CoA + L-alanine + H+ => 8-amino-7-oxononanoate + CO2 + coenzyme A  (system)
   Genes: KPHS_16280

lipoate biosynthesis and incorporation I
1. LIPoyl ligase 2;octanoyl transferase, EC 2.3.1.181
   3-methylcrotonoyl-CoA-carboxylase-lysine + Octanoyl-ACP => Acyl carrier protein + Octanoylated-domains + H+  (system)
   Genes: KPHS_15010
2. lipoyl synthase, EC 2.8.1.8
   Fe4S4-Cluster-Protein + Octanoylated-domains + 6 H+ + 2 Reduced-ferredoxins + 2 S-Adenosyl-L-methionine => 2 5'-deoxyadenosine + 2 sulfide(2-) + (R)-N(6)-dihydrolipoyl-L-lysine residue + 4 Fe2+ + Iron-Sulfur-Cluster-Scaffold-Proteins + 2 L-methionine + 2 Oxidized-ferredoxins  (system)
   Genes: KPHS_14990

lipoate biosynthesis and incorporation III (Bacillus)
1. lipoyl synthase, EC 2.8.1.8
   Fe4S4-Cluster-Protein + Octanoylated-domains + 6 H+ + 2 Reduced-ferredoxins + 2 S-Adenosyl-L-methionine => 2 5'-deoxyadenosine + 2 sulfide(2-) + (R)-N(6)-dihydrolipoyl-L-lysine residue + 4 Fe2+ + Iron-Sulfur-Cluster-Scaffold-Proteins + 2 L-methionine + 2 Oxidized-ferredoxins  (system)
   Genes: KPHS_14990

lipoate biosynthesis and incorporation II
1. lipoate-protein ligase;octanoate-non-lipoylated apo domain ligase, EC 6.3.1.20
   ATP + octanoate + 3-methylcrotonoyl-CoA-carboxylase-lysine => AMP + Octanoylated-domains + diphosphate + H+  (system)
   Genes: KPHS_06940
2. lipoyl synthase, EC 2.8.1.8
   Fe4S4-Cluster-Protein + Octanoylated-domains + 6 H+ + 2 Reduced-ferredoxins + 2 S-Adenosyl-L-methionine => 2 5'-deoxyadenosine + 2 sulfide(2-) + (R)-N(6)-dihydrolipoyl-L-lysine residue + 4 Fe2+ + Iron-Sulfur-Cluster-Scaffold-Proteins + 2 L-methionine + 2 Oxidized-ferredoxins  (system)
   Genes: KPHS_14990

trehalose biosynthesis IV
1. trehalose synthase, EC 5.4.99.16
   alpha-maltose <=> alpha,alpha-trehalose  (system)
   Genes: KPHS_28030

theophylline degradation
1. 1-methylxanthine demethylase, EC 1.14.13.178
   1-methylxanthine + NADH-P-OR-NOP + oxygen + H+ => formaldehyde + NAD(P)+ + H2O + xanthine  (system)
   Genes: KPHS_25950
   Evidence: PMID 22328667
2. theophylline N1-demethylase, EC 1.14.13.178
   theophylline + NADH-P-OR-NOP + oxygen + H+ => 3-methylxanthine + formaldehyde + NAD(P)+ + H2O  (system)
   Genes: KPHS_25950
   Evidence: PMID 22328667

2-oxoisovalerate decarboxylation to isobutanoyl-CoA
1. dihydrolipoamide dehydrogenase;dihydrolipoyl dehydrogenase;lipoamide acyltransferase N6-(dihydrolipoyl)lysine:NAD+ oxidoreductase, EC 1.8.1.4
   BCAA-dehydrogenase-DH-lipoyl + NAD+ <=> BCAA-dehydrogenase-lipoyl + NADH + H+  (system)
   Genes: KPHS_09950 or KPHS_p200270
   Evidence: PMID 13767908, 13471525, 16746974, 10966480

5-hydroxymethylfurfural degradation
1. 2,5-furan decarboxylase
   furan-2,5-dicarboxylate + H+ => 2-furoate + CO2  (system)
   Genes: KPHS_37700

S-methyl-5-thio-alpha-D-ribose 1-phosphate degradation II
1. 5-methylthioribose-1-phosphate isomerase, EC 5.3.1.23
   S-methyl-5-thio-alpha-D-ribose 1-phosphate => 5-(methylsulfanyl)-ribulose 1-phosphate  (system)
   Genes: KPHS_14640

nicotine degradation IV
1. pesudooxynicotine oxidase;pseudooxynicotine oxidase, EC 1.4.3.24
   pseudooxynicotine + oxygen + H2O => 4-oxo-4-(pyridin-3-yl)butanal + hydrogen peroxide + methylamine  (system)
   Genes: KPHS_p100210 or KPHS_17140 or KPHS_20640 or KPHS_22940 or KPHS_35280 or KPHS_40110 or KPHS_p201540
2. 3-succinoylsemialdehyde-pyridine dehydrogenase, EC 1.2.1.83
   4-oxo-4-(pyridin-3-yl)butanal + NADP+ + H2O => 4-oxo-4-(3-pyridyl)-butanoate + NADPH + 2 H+  (system)
   Genes: KPHS_p100210 or KPHS_17140 or KPHS_20640 or KPHS_22940 or KPHS_35280 or KPHS_40110 or KPHS_p201540

toluene degradation to benzoyl-CoA (anaerobic)
1. 2-carboxymethyl-3-hydroxyphenylpropanoyl-CoA dehydrogenase
   2-carboxymethyl-3-hydroxyphenylpropanoyl-CoA + NAD+ => benzoylsuccinyl-CoA + NADH + H+  (system)
   Genes: KPHS_26350

gamma-glutamyl cycle
1. 5-oxoprolinase;5-oxo-L-prolinase, EC 3.5.2.9
   5-oxo-L-proline + ATP + 2 H2O => ADP + L-glutamate + H+ + phosphate  (system)
   Genes: KPHS_15550 or KPHS_15560 or KPHS_15570
2. cysteinylglycine dipeptidase;Cys-Gly metallodipeptidase, EC 3.4.13.18
   L-cysteinylglycine + H2O => L-cysteine + glycine  (system)
   Genes: KPHS_05180 or KPHS_09750 or KPHS_18480 or KPHS_39260

S-methyl-5'-thioadenosine degradation I
1. 5'-methylthioadenosine nucleosidase;MTA nucleosidase, EC 3.2.2.16
   S-methyl-5'-thioadenosine + H2O => adenine + 5-(methylsulfanyl)-alpha-D-ribose  (system)
   Genes: KPHS_09080
2. MTR kinase;5'-methylthioribose kinase, EC 2.7.1.100
   ATP + 5-(methylsulfanyl)-alpha-D-ribose => ADP + S-methyl-5-thio-alpha-D-ribose 1-phosphate + H+  (system)
   Genes: KPHS_14630

propene degradation
1. (R)-2-hydroxypropyl-CoM:2-mercaptoethanesulfonate lyase (epoxyalkane-ring-forming), EC 4.4.1.23
   coenzyme M + (R)-1,2-epoxypropane => 2-(R)-hydroxypropyl-CoM  (system)
   Genes: KPHS_31440
2. (S)-2-hydroxypropyl-CoM:2-mercaptoethanesulfonate lyase (epoxyalkane-ring-forming), EC 4.4.1.23
   coenzyme M + (S)-1,2-epoxypropane => 2-(S)-hydroxypropyl-CoM  (system)
   Genes: KPHS_31440

lipoprotein posttranslational modification
1. phosphatidylglycerolmdashprolipoprotein diacylglyceryl transferase, EC 2.5.1.145
   L-1-PHOSPHATIDYL-GLYCEROL + -Cys- => a [prolipoprotein]-S-1,2-diacyl-sn-glyceryl-L-cysteine + H+ + sn-glycerol 1-phosphate  (system)
   Genes: KPHS_43000
2. apolipoprotein N-acyltransferase, EC 2.3.1.269
   Diacylglycerol-Prolipoproteins + Phosphoglycerides => 1-Lyso-phospholipids + H+ + N-acyl-(S-1,2-diacyl-sn-glyceryl)-L-cysteine residue  (system)
   Genes: KPHS_15220

di-trans,poly-cis-undecaprenyl phosphate biosynthesis
1. di-trans,poly-cis-decaprenyl diphosphate:isopentenyl-diphosphate undecaprenylcistransferase, EC 2.5.1.31
   8 isopentenyl diphosphate + (2E,6E)-farnesyl diphosphate => 8 diphosphate + di-trans,octa-cis-undecaprenyl diphosphate  (system)
   Genes: KPHS_09210
2. undecaprenyl pyrophosphate phosphatase, EC 3.6.1.27
   di-trans,octa-cis-undecaprenyl diphosphate + H2O => di-trans,octa-cis-undecaprenyl phosphate + H+ + phosphate  (system)
   Genes: KPHS_17080 or KPHS_21810 or KPHS_45900

octaprenyl diphosphate biosynthesis
1. all-trans-octaprenyl-diphosphate synthase;octaprenyl diphosphate synthase, EC 2.5.1.90
   5 isopentenyl diphosphate + (2E,6E)-farnesyl diphosphate => all-trans-octaprenyl diphosphate + 5 diphosphate  (system)
   Genes: KPHS_47360

mupirocin biosynthesis
1. malonyl CoA-acyl carrier protein transacylase;[acyl-carrier-protein] S-malonyltransferase;[acp] S-malonyltransferase;malonyl-CoA:ACP transacylase;[acyl-carrier protein] S-malonyltransferase;malonyl CoA-acyl carrier protein transacylase, mitochondrial;malonyl-CoA:[acyl-carrier protein] S-malonyltransferase, EC 2.3.1.86, 2.3.1.85, 2.3.1.39
   Acyl carrier protein + malonyl-CoA => coenzyme A + Malonyl-acyl-carrierprotein-  (system)
   Genes: KPHS_19690
2. malonyl-ACP decarboxylase;malonyl-[acp] decarboxylase
   Malonyl-acyl-carrierprotein- + H+ => Acetyl-ACP + CO2  (system)
   Genes: KPHS_37820

fatty acid biosynthesis initiation III
1. malonyl-ACP decarboxylase;malonyl-[acp] decarboxylase
   Malonyl-acyl-carrierprotein- + H+ => Acetyl-ACP + CO2  (system)
   Genes: KPHS_37820
2. acetoacetyl-[acp] synthase;3-oxoacyl-[acyl-carrier-protein] synthase, EC 2.3.1.179, 2.3.1.41, 2.3.1.85, 2.3.1.86
   Acetyl-ACP + Malonyl-acyl-carrierprotein- + H+ => Acyl carrier protein + Acetoacetyl-ACP + CO2  (system)
   Genes: KPHS_19720 or KPHS_37820

citrate degradation
1. citryl-CoA lyase;citryl-ACP lyase, EC 4.1.3.34
   Citrate-Lyase-Citryl-Form => CITRATE-LYASE + oxaloacetate + H+  (system)
   Genes: KPHS_07460
2. citrate-ACP transferase;citrate CoA-transferase, EC 2.8.3.10
   citrate + CITRATE-LYASE + H+ => acetate + Citrate-Lyase-Citryl-Form  (system)
   Genes: KPHS_07470

superpathway of fatty acid biosynthesis initiation (E. coli)
1. [acyl-carrier-protein] S-acetyltransferase;acetyl CoA:ACP transacylase;acetyl-CoA:ACP transacylase, EC 2.3.1.86, 2.3.1.85, 2.3.1.38
   acetyl-CoA + Acyl carrier protein <=> Acetyl-ACP + coenzyme A  (system)
   Genes: KPHS_19680
2. acetoacetyl-[acp] synthase;3-oxoacyl-[acyl-carrier-protein] synthase, EC 2.3.1.179, 2.3.1.41, 2.3.1.85, 2.3.1.86
   Acetyl-ACP + Malonyl-acyl-carrierprotein- + H+ => Acyl carrier protein + Acetoacetyl-ACP + CO2  (system)
   Genes: KPHS_19720 or KPHS_37820

fatty acid biosynthesis initiation II
1. [acyl-carrier-protein] S-acetyltransferase;acetyl CoA:ACP transacylase;acetyl-CoA:ACP transacylase, EC 2.3.1.86, 2.3.1.85, 2.3.1.38
   acetyl-CoA + Acyl carrier protein <=> Acetyl-ACP + coenzyme A  (system)
   Genes: KPHS_19680
2. acetoacetyl-[acp] synthase;3-oxoacyl-[acyl-carrier-protein] synthase, EC 2.3.1.179, 2.3.1.41, 2.3.1.85, 2.3.1.86
   Acetyl-ACP + Malonyl-acyl-carrierprotein- + H+ => Acyl carrier protein + Acetoacetyl-ACP + CO2  (system)
   Genes: KPHS_19720 or KPHS_37820

2-methylcitrate cycle II
1. (2R,3S)-2-methylisocitrate hydro-lyase;a2-methylaconitate hydratase, EC 4.2.1.99
   (2R,3S)-2-methylisocitrate <=> cis-2-methylaconitate + H2O  (system)
   Genes: KPHS_08450
2. propionyl-CoA synthetase;propanoate:CoA ligase (AMP-forming);propionate-CoA ligase, EC 6.2.1.17
   ATP + coenzyme A + propanoate => AMP + diphosphate + propanoyl-CoA  (system)
   Genes: KPHS_03180

2-methylcitrate cycle I
1. (2R,3S)-2-methylisocitrate hydro-lyase;a2-methylaconitate hydratase, EC 4.2.1.99
   (2R,3S)-2-methylisocitrate <=> cis-2-methylaconitate + H2O  (system)
   Genes: KPHS_08450
2. propionyl-CoA synthetase;propanoate:CoA ligase (AMP-forming);propionate-CoA ligase, EC 6.2.1.17
   ATP + coenzyme A + propanoate => AMP + diphosphate + propanoyl-CoA  (system)
   Genes: KPHS_03180

trehalose degradation VI (periplasmic)
1. trehalase, EC 3.2.1.28
   alpha,alpha-trehalose + H2O => alpha-D-glucopyranose + beta-D-glucopyranose  (system)
   Genes: KPHS_33130 or KPHS_50240

rhizobactin 1021 biosynthesis
1. L-2,4-diaminobutyrate decarboxylase, EC 4.1.1.86
   L-2,4-diaminobutanoate + H+ => CO2 + propane-1,3-diamine  (system)
   Genes: KPHS_27570
2. diaminobutyrate aminotransferase;L-2,4-diaminobutyrate:2-ketoglutarate 4-aminotransferase;diaminobutyrate--2-oxoglutarate transaminase;diaminobutyratemdash2-oxoglutarate transaminase;diaminobutyrate-2-oxoglutarate transaminase;L-2,4-diaminobutyrate aminotransferase, EC 2.6.1.76
   2-oxoglutarate + L-2,4-diaminobutanoate <=> L-glutamate + L-aspartate 4-semialdehyde  (system)
   Genes: KPHS_27560

baumannoferrin biosynthesis
1. L-2,4-diaminobutyrate decarboxylase, EC 4.1.1.86
   L-2,4-diaminobutanoate + H+ => CO2 + propane-1,3-diamine  (system)
   Genes: KPHS_27570
2. diaminobutyrate aminotransferase;L-2,4-diaminobutyrate:2-ketoglutarate 4-aminotransferase;diaminobutyrate--2-oxoglutarate transaminase;diaminobutyratemdash2-oxoglutarate transaminase;diaminobutyrate-2-oxoglutarate transaminase;L-2,4-diaminobutyrate aminotransferase, EC 2.6.1.76
   2-oxoglutarate + L-2,4-diaminobutanoate <=> L-glutamate + L-aspartate 4-semialdehyde  (system)
   Genes: KPHS_27560

cyanurate degradation
1. biuret hydrolase;biuret amidohydrolase, EC 3.5.1.84
   biuret + H2O => ammonium + urea-1-carboxylate  (system)
   Genes: KPHS_27190 or KPHS_27200

aminopropanol phosphate biosynthesis I
1. L-threonine kinase, EC 2.7.1.177
   ATP + L-threonine => ADP + L-threonine 3-O-phosphate + H+  (system)
   Genes: KPHS_42860
2. L-threonine-O-3-phosphate decarboxylase;threonine-phosphate decarboxylase, EC 4.1.1.81
   L-threonine 3-O-phosphate + H+ => CO2 + (R)-1-amino-2-propanol O-2-phosphate  (system)
   Genes: KPHS_42870

indole-3-acetate biosynthesis VI (bacteria)
1. indolepyruvate decarboxylase;indole-3-pyruvate carboxy-lyase;3-(indol-3-yl)pyruvate carboxy-lyase, EC 4.1.1.74
   (indol-3-yl)pyruvate + H+ => CO2 + (indol-3-yl)acetaldehyde  (system)
   Genes: KPHS_38120

L-tryptophan degradation VIII (to tryptophol)
1. indolepyruvate decarboxylase;indole-3-pyruvate carboxy-lyase;3-(indol-3-yl)pyruvate carboxy-lyase, EC 4.1.1.74
   (indol-3-yl)pyruvate + H+ => CO2 + (indol-3-yl)acetaldehyde  (system)
   Genes: KPHS_38120

ornithine lipid biosynthesis
1. L-ornithine N 3-hydroxy acyltransferase, EC 2.3.2.30
   L-ornithine + (R)-3-Hydroxyacyl-[acyl-carrier protein] => Acyl carrier protein + LYSO-ORNITHINE-LIPIDS + H+  (system)
   Genes: KPHS_10530 or KPHS_51530

gondoate biosynthesis (anaerobic)
1. (2E,11Z)-icosa-2,11-dienoyl-[acp] reductase, EC 1.3.1.9
   2E-11Z-icosa-2-11-dienoyl-ACPs + NADH + H+ => 11Z-icos-11-enoyl-ACPs + NAD+  (system)
   Genes: KPHS_27090
2. (11Z)-3-oxo-icos-11-enoyl-[acp] reductase, EC 1.1.1.100
   11Z-3-oxo-icos-11-enoyl-ACPs + NADPH + H+ => 3R-11Z-3-hydroxy-icos-11-enoyl-ACPs + NADP+  (system)
   Genes: KPHS_14260

4-coumarate degradation (aerobic)
1. p-hydroxybenzoate hydroxylase;4-hydroxybenzoate hydroxylase;4-hydroxybenzoate 3-monooxygenase, EC 1.14.13.2
   4-Hydroxybenzoate + NADPH + oxygen + H+ => protocatechuate + NADP+ + H2O  (system)
   Genes: KPHS_06700

4-methylphenol degradation to protocatechuate
1. p-hydroxybenzoate hydroxylase;4-hydroxybenzoate hydroxylase;4-hydroxybenzoate 3-monooxygenase, EC 1.14.13.2
   4-Hydroxybenzoate + NADPH + oxygen + H+ => protocatechuate + NADP+ + H2O  (system)
   Genes: KPHS_06700

4-chlorobenzoate degradation
1. p-hydroxybenzoate hydroxylase;4-hydroxybenzoate hydroxylase;4-hydroxybenzoate 3-monooxygenase, EC 1.14.13.2
   4-Hydroxybenzoate + NADPH + oxygen + H+ => protocatechuate + NADP+ + H2O  (system)
   Genes: KPHS_06700

4-hydroxymandelate degradation
1. p-hydroxybenzoate hydroxylase;4-hydroxybenzoate hydroxylase;4-hydroxybenzoate 3-monooxygenase, EC 1.14.13.2
   4-Hydroxybenzoate + NADPH + oxygen + H+ => protocatechuate + NADP+ + H2O  (system)
   Genes: KPHS_06700

(Kdo)2-lipid A biosynthesis I
1. lauroyl acyltransferase, EC 2.3.1.241
   Dodecanoyl-ACP + alpha-Kdo-(2->4)-alpha-Kdo-(2->6)-lipid IVA => Acyl carrier protein + alpha-Kdo-(2->4)-alpha-Kdo-(2->6)-(lauroyl)-lipid IVA  (system)
   Genes: KPHS_13050 or KPHS_19440
2. myristoyl-acyl carrier protein-dependent acyltransferase, EC 2.3.1.243
   alpha-Kdo-(2->4)-alpha-Kdo-(2->6)-(lauroyl)-lipid IVA + Myristoyl-ACP => Acyl carrier protein + alpha-D-Kdo-(2rarr4)-alpha-D-Kdo-(2rarr6)-lipid A  (system)
   Genes: KPHS_33910

NADH repair
1. NADHX epimerase, EC 5.1.99.6
   (R)-NADHX => (S)-NADHX  (system)
   Genes: KPHS_04100
   Evidence: PMID 21994945

2-nitrotoluene degradation
1. 2-nitrotoluene 1,2-dioxygenase;2-nitrotoluene dioxygenase, EC 1.14.12.23
   2-nitrotoluene + NADH + oxygen => 3-methylcatechol + NAD+ + nitrite  (system)
   Genes: KPHS_44330
   Evidence: PMID 7944378

urate conversion to allantoin I
1. hydroxyisourate hydrolase;5-hydroxyisourate hydrolase, EC 3.5.2.17
   (S)-5-hydroxyisourate + H2O => (S)-2-oxo-4-hydroxy-4-carboxy-5-ureidoimidazoline + H+  (system)
   Genes: KPHS_12940 or KPHS_26000
2. OHCU decarboxylase;5-hydroxy-2-oxo-4-ureido-2,5-dihydro-1H imidazole-5-carboxylate decarboxylase, EC 4.1.1.97
   (S)-2-oxo-4-hydroxy-4-carboxy-5-ureidoimidazoline + H+ => CO2 + (S)-(+)-allantoin  (system)
   Genes: KPHS_25990

urate conversion to allantoin III
1. hydroxyisourate hydrolase;5-hydroxyisourate hydrolase, EC 3.5.2.17
   (S)-5-hydroxyisourate + H2O => (S)-2-oxo-4-hydroxy-4-carboxy-5-ureidoimidazoline + H+  (system)
   Genes: KPHS_12940 or KPHS_26000
2. OHCU decarboxylase;5-hydroxy-2-oxo-4-ureido-2,5-dihydro-1H imidazole-5-carboxylate decarboxylase, EC 4.1.1.97
   (S)-2-oxo-4-hydroxy-4-carboxy-5-ureidoimidazoline + H+ => CO2 + (S)-(+)-allantoin  (system)
   Genes: KPHS_25990

androstenedione degradation
1. CoA-dependent propionaldehyde dehydrogenase;propanal dehydrogenase, EC 1.2.1.87
   coenzyme A + 1-propanal + NAD+ <=> NADH + propanoyl-CoA + H+  (system)
   Genes: KPHS_42790
2. androst-4-en-3,17-dione 1-dehydrogenase;androst-4-en-3,17-dione Delta1-dehydrogenase, EC 1.3.99.4
   androst-4-ene-3,17-dione + an oxidized electron carrier => androsta-1,4-diene-3,17-dione + A(H2)  (system)
   Genes: KPHS_11240 or KPHS_11260
   Evidence: PMID 19843168

phthiocerol biosynthesis
1. C33-phthiodiolenone synthase
   Behenoyl-ACPs + 2 (S)-methylmalonyl-CoA + 3 malonyl-CoA + 5 NADPH + 10 H+ => C34-carboxyphthiodiolenone-PpsAE + 5 CO2 + 5 coenzyme A + 5 NADP+ + 2 H2O  (system)
   Genes: KPHS_30110

palmitoleate biosynthesis II (plants and bacteria)
1. palmitoleoyl-[acp] thioesterase, EC 3.1.2.14
   O-(S-9Z-hexadecenoylpantetheine-4'-phosphoryl)-L-serine residue + H2O => Acyl carrier protein + palmitoleate + H+  (system)
   Genes: KPHS_12210

vitamin B6 degradation
1. 5-formyl-3-hydroxy-2-methylpyridine 4-carboxylate 5-dehydrogenase, EC 1.2.1.100
   5-formyl-3-hydroxy-2-methylpyridine-4-carboxylate + NAD+ + H2O => 3-hydroxy-2-methylpyridine-4,5-dicarboxylate + NADH + 2 H+  (system)
   Genes: KPHS_30350
2. 3-oxoacyl-[acyl-carrier-protein] reductase;pyridoxal 4-dehydrogenase, EC 1.1.1.107
   NAD+ + pyridoxal => 4-pyridoxolactone + NADH + H+  (system)
   Genes: KPHS_44360

methyl parathion degradation
1. methyl parathion hydrolase, EC 3.1.8.1
   methyl parathion + H2O => dimethylthiophosphate + 4-nitrophenol + 2 H+  (system)
   Genes: KPHS_29890

L-aspartate degradation I
1. aspartate aminotransferase;aspartate transaminase, EC 2.6.1.1
   2-oxoglutarate + L-aspartate <=> L-glutamate + oxaloacetate  (system)
   Genes: KPHS_18360

L-aspartate biosynthesis
1. aspartate aminotransferase;aspartate transaminase, EC 2.6.1.1
   2-oxoglutarate + L-aspartate <=> L-glutamate + oxaloacetate  (system)
   Genes: KPHS_18360

L-aspartate degradation II
1. aspartate aminotransferase;aspartate transaminase, EC 2.6.1.1
   2-oxoglutarate + L-aspartate <=> L-glutamate + oxaloacetate  (system)
   Genes: KPHS_18360
2. malate dehydrogenase;malate dehydrogenase (NAD-linked);malate dehydrogenase (NAD), EC 1.1.1.37
   (S)-malate + NAD+ <=> NADH + oxaloacetate + H+  (system)
   Genes: KPHS_47750

pyrroloquinoline quinone biosynthesis
1. glutamate Cgamma-tyrosine C3 ligase, EC 1.21.98.4
   EXXXY peptide + S-Adenosyl-L-methionine => 5'-deoxyadenosine + L-methionine + H+ + E-Y cross-linked EXXXY peptide  (system)
   Genes: KPHS_27670
   Evidence: PMID 18371220
2. pyrroloquinoline-quinone synthase, EC 1.3.3.11
   6-(2-amino-2-carboxyethyl)-7,8-dioxo-1,2,3,4,7,8-hexahydroquinoline 2,4-dicarboxylate + 3 oxygen => 2 hydrogen peroxide + pyrroloquinoline quinone + H+ + 2 H2O  (system)
   Genes: KPHS_27650
   Evidence: PMID 18371220

thiamine diphosphate biosynthesis I (E. coli)
1. thiamine phosphate synthase, EC 2.5.1.3
   4-amino-2-methyl-5-(diphosphooxymethyl)pyrimidine + 2-[(2R,5Z)-2-carboxy-4-methylthiazol-5(2H)-ylidene]ethyl phosphate + 2 H+ => CO2 + diphosphate + thiamine phosphate  (system)
   Genes: KPHS_02120
2. thiamine-monophosphate kinase;thiamine monophosphate kinase, EC 2.7.4.16
   ATP + thiamine phosphate => ADP + thiamine diphosphate  (system)
   Genes: KPHS_11090

methylthiopropanoate degradation I (cleavage)
1. 3-methylmercaptopropionyl-CoA ligase, EC 6.2.1.44
   ATP + coenzyme A + 3-(methylsulfanyl)propanoate => AMP + 3-(methylsulfanyl)propanoyl-CoA + diphosphate  (system)
   Genes: KPHS_20040
   Evidence: PMID 21562561

lipoate salvage II
1. lipoate adenylyl transferase;lipoate-ATP adenylate transferase;lipoate-protein ligase
   ATP + (R)-lipoate + H+ => (lipoyl)adenylate + diphosphate  (system)
   Genes: KPHS_06940

lipoate salvage I
1. lipoate adenylyl transferase;lipoate-ATP adenylate transferase;lipoate-protein ligase
   ATP + (R)-lipoate + H+ => (lipoyl)adenylate + diphosphate  (system)
   Genes: KPHS_06940
2. lipoate-protein ligase;lipoyl-adenylate-protein ligase;lipoyl-adenylate--protein ligase
   (lipoyl)adenylate + 3-methylcrotonoyl-CoA-carboxylase-lysine => AMP + Lipoyl-Protein-N6-lipoyllysine + 2 H+  (system)
   Genes: KPHS_06940

acetone degradation III (to propane-1,2-diol)
1. L-1,2-propanediol dehydrogenase;L-1,2-propanediol reductase
   NAD+ + (S)-propane-1,2-diol <=> acetol + NADH + H+  (system)
   Genes: KPHS_00940 or KPHS_14560

rifamycin B biosynthesis
1. 1-(3-amino-5-hydroxyphenyl)ethan-1-one -[PKS-acp] synthase
   ATP + 3-amino-5-hydroxybenzoate + Polyketide-ACP-Proteins => AMP + 3-amino-5-hydroxybenzoyl-[ansamycin polyketide synthase] + diphosphate  (system)
   Genes: KPHS_26370
2. 8-(3-amino-5-hydroxyphenyl)-8-hydroxy-3,7-dimethyloctane-2,4,6-trione -[PKS-acp] synthase
   3-amino-5-hydroxybenzoyl-[ansamycin polyketide synthase] + 2 (S)-methylmalonyl-CoA + malonyl-CoA + NADPH + 4 H+ => 3 CO2 + 3 coenzyme A + NADP+ + 7-(3-amino-5-hydroxyphenyl)-7-hydroxy-2,6-dimethyl-3,5-dioxoheptanoyl-[rifamycin PKS]  (system)
   Genes: KPHS_26370

1,4-dimethylbenzene degradation to 4-methylbenzoate
1. 4-methylbenzyl alcohol dehydrogenase, EC 1.1.1.90
   4-methylbenzyl alcohol + NAD+ => 4-methylbenzaldehyde + NADH + H+  (system)
   Genes: KPHS_29230

1,3-dimethylbenzene degradation to 3-methylbenzoate
1. 3-methylbenzyl alcohol dehydrogenase, EC 1.1.1.90
   3-methylbenzyl alcohol + NAD+ => 3-methylbenzaldehyde + NADH + H+  (system)
   Genes: KPHS_29230

xyloglucan degradation II (exoglucanase)
1. isoprimeverose alpha-xylosidase, EC 3.2.1.177
   isoprimeverose + H2O => D-Glucose + alpha-D-xylopyranose  (system)
   Genes: KPHS_51850
   Evidence: PMID 11523897

fatty acid biosynthesis (plant mitochondria)
1. malonyl CoA-acyl carrier protein transacylase;[acyl-carrier-protein] S-malonyltransferase;[acp] S-malonyltransferase;malonyl-CoA:ACP transacylase;[acyl-carrier protein] S-malonyltransferase;malonyl CoA-acyl carrier protein transacylase, mitochondrial;malonyl-CoA:[acyl-carrier protein] S-malonyltransferase, EC 2.3.1.86, 2.3.1.85, 2.3.1.39
   Acyl carrier protein + malonyl-CoA => coenzyme A + Malonyl-acyl-carrierprotein-  (system)
   Genes: KPHS_19690
2. beta-ketoacyl-ACP synthase
   2 Malonyl-acyl-carrierprotein- + 2 H+ => Acyl carrier protein + Acetoacetyl-ACP + 2 CO2  (system)
   Genes: KPHS_27280

aromatic biogenic amine degradation (bacteria)
1. 4-hydroxyphenylacetaldehyde dehydrogenase, EC 1.2.1.53
   (4-hydroxyphenyl)acetaldehyde + NAD+ + H2O => (4-hydroxyphenyl)acetate + NADH + 2 H+  (system)
   Genes: KPHS_13540
2. 4-hydroxyphenylacetate 3-monooxygenase, EC 1.14.14.9
   (4-hydroxyphenyl)acetate + FADH2 + oxygen => 3,4-dihydroxyphenylacetate + FAD + H+ + H2O  (system)
   Genes: KPHS_06260

betalamic acid biosynthesis
1. 4,5-DOPA-dioxygenase;4,5-DOPA dioxygenase extradiol, EC 1.13.11.29
   L-dopa + oxygen => 4,5-seco-dopa + H+  (system)
   Genes: KPHS_45790

hydrogen production V
1. hydrogenase
   H+ + Reduced-hydrogenase-3 => H2 + Oxidized-hydrogenase-3  (system)
   Genes: KPHS_41210 or KPHS_41290 or KPHS_41300 or KPHS_41310 or KPHS_41320 or KPHS_41330 or KPHS_41340
2. formate dehydrogenase
   formate + Oxidized-hydrogenase-3 => CO2 + Reduced-hydrogenase-3  (system)
   Genes: KPHS_03220 or KPHS_03230 or KPHS_30700

D-xylose degradation III
1. xylono-1,5-lactonase
   D-xylono-1,5-lactone + H2O => D-xylonate + H+  (system)
   Genes: KPHS_26310 or KPHS_39910
   Evidence: PMID 19584053

D-xylose degradation V
1. xylono-1,5-lactonase
   D-xylono-1,5-lactone + H2O => D-xylonate + H+  (system)
   Genes: KPHS_26310 or KPHS_39910
   Evidence: PMID 19584053

rhamnogalacturonan type I degradation II (bacteria)
1. unsaturated rhamnogalacturonyl hydrolase, EC 3.2.1.172
   2-O-(4-deoxy-beta-L-threo-hex-4-enopyranuronosyl)-alpha-L-rhamnopyranose + H2O => 4-deoxy-L-threo-hex-4-enopyranuronate + L-Rhamnose  (system)
   Genes: KPHS_34100
   Evidence: PMID 15906318, 16781735, 16870154

sulfoacetaldehyde degradation III
1. sulfoacetaldehyde reductase, EC 1.1.1.313
   NADPH + H+ + sulfoacetaldehyde => isethionate + NADP+  (system)
   Genes: KPHS_14060

glycine biosynthesis II
1. glycine decarboxylase;glycine dehydrogenase, EC 1.4.4.2
   glycine + PROTEIN-LIPOYLLYSINE + H+ <=> AMINOMETHYLDIHYDROLIPOYL-GCVH + CO2  (system)
   Genes: KPHS_44040

cellulose and hemicellulose degradation (cellulolosome)
1. feruloyl esterase;4-hydroxy-3-methoxycinnamoyl-sugar hydrolase, EC 3.1.1.73
   Feruloyl-polysaccharides + H2O => ferulate + H+ + Polysaccharides  (system)
   Genes: KPHS_52920

triacylglycerol degradation
1. 1-monoacylglycerol acylhydrolase;monoacylglycerol lipase, EC 3.1.1.23
   CPD-504 + H2O => Fatty-Acids + glycerol + H+  (system)
   Genes: KPHS_48900

L-serine biosynthesis II
1. 3-phosphoglycerate phosphatase;3-phospho-D-glycerate phosphatase, EC 3.1.3.38
   3-phospho-D-glycerate + H2O => (R)-glycerate + phosphate  (system)
   Genes: KPHS_10650

thiosulfate oxidation III (multienzyme complex)
1. protein-S-thiocysteine sulfate hydrolase;protein-S-thiocysteine-sulfate hydrolase, EC 3.1.6.20
   SoxY-Thiocysteine-Sulfate + H2O => H+ + sulfate + C15812  (system)
   Genes: KPHS_00890
2. protein-S-thiocysteine-sulfate hydrolase, EC 3.1.6.20
   SoxY-Thiocysteine-S-Sulfate + H2O => 2 H+ + sulfate + 3-trisulfanyl-L-alanine residue  (system)
   Genes: KPHS_00890

thiosulfate oxidation IV (multienzyme complex)
1. protein-S-thiocysteine sulfate hydrolase;protein-S-thiocysteine-sulfate hydrolase, EC 3.1.6.20
   SoxY-Thiocysteine-Sulfate + H2O => H+ + sulfate + C15812  (system)
   Genes: KPHS_00890

3-oxoadipate degradation
1. beta-ketoadipate:succinyl CoA transferase, EC 2.8.3.6
   3-oxoadipate + succinyl-CoA => 3-oxoadipyl-CoA + succinate  (system)
   Genes: KPHS_24460 or KPHS_24470
2. beta-ketoadipyl-CoA thiolase;3-oxoadipyl-CoA thiolase;beta-ketoadipyl CoA thiolase;succinyl-CoA:acetyl-CoA C-succinyltransferase, EC 2.3.1.174
   3-oxoadipyl-CoA + coenzyme A => acetyl-CoA + succinyl-CoA  (system)
   Genes: KPHS_23780 or KPHS_24480

thioredoxin pathway
1. thioredoxin reductase, EC 1.8.1.9
   NADPH + Ox-Thioredoxin + H+ => NADP+ + Red-Thioredoxin  (system)
   Genes: KPHS_17980

gallate biosynthesis
1. 3-dehydroquinate dehydratase, EC 4.2.1.10
   3-dehydroquinate <=> 3-dehydroshikimate + H2O  (system)
   Genes: KPHS_07880 or KPHS_47950

L-selenocysteine biosynthesis II (archaea and eukaryotes)
1. selenide, water dikinase;selenophosphate synthetase, EC 2.7.9.3
   ATP + selenide + H2O => AMP + phosphate + selenophosphate  (system)
   Genes: KPHS_21010
2. seryl-tRNAsec synthetase;L-serine:tRNASec ligase (AMP-forming), EC 6.1.1.11
   ATP + L-serine + ALA-tRNAs => AMP + L-seryl-SEC-tRNAs + diphosphate  (system)
   Genes: KPHS_18040

malonate decarboxylase activation
1. 2-(5''-triphosphoribosyl)-3'-dephosphocoenzyme-A synthase;triphosphoribosyl-dephospho-CoA synthase, EC 2.4.2.52
   ATP + 3'-dephospho-CoA + H+ => 2'-(5''-triphospho-alpha-D-ribosyl)-3'-dephospho-CoA + adenine  (system)
   Genes: KPHS_07480 or KPHS_24710
2. phosphoribosyl-dephospho-CoA transferase, EC 2.7.7.66
   2'-(5''-triphospho-alpha-D-ribosyl)-3'-dephospho-CoA + [a malonate decarboxylase acyl-carrier protein] => Holo-malonate-decarboxylases + diphosphate + H+  (system)
   Genes: KPHS_24660

NAD salvage pathway IV (from nicotinamide riboside)
1. ribosylnicotineamide kinase;nicotinamide riboside kinase;ribosylnicotinamide kinase, EC 2.7.1.22
   ATP + 1-(beta-D ribofuranosyl)nicotinamide => ADP + beta-nicotinamide D-ribonucleotide + H+  (system)
   Genes: KPHS_06980
2. nicotinamide mononucleotide adenylyltransferase;NMN adenylyltransferase, EC 2.7.7.1
   ATP + beta-nicotinamide D-ribonucleotide + H+ => NAD+ + diphosphate  (system)
   Genes: KPHS_06980

NAD biosynthesis III (from nicotinamide)
1. nicotinamide mononucleotide adenylyltransferase;NMN adenylyltransferase, EC 2.7.7.1
   ATP + beta-nicotinamide D-ribonucleotide + H+ => NAD+ + diphosphate  (system)
   Genes: KPHS_06980

juvenile hormone III biosynthesis I
1. farnesyl diphosphate phosphohydrolase;farnesyl diphosphate phosphatase, EC 3.6.1.68
   (2E,6E)-farnesyl diphosphate + H2O => (2E,6E)-farnesyl phosphate + H+ + phosphate  (system)
   Genes: KPHS_45900
   Evidence: PMID 19168029

malonate degradation II (biotin-dependent)
1. acetyl-[acyl-carrier protein]:malonate [acyl-carrier protein] transferase;malonate decarboxylase acetyl-[acp]:malonate-[acp] transferase, EC 2.3.1.187
   malonate + Malonate-Decarboxylases-Acetyl-Form => acetate + Malonate-Decarboxylases-Malonyl-Form  (system)
   Genes: KPHS_24720

L-tryptophan degradation XI (mammalian, via kynurenine)
1. kynurenine aminotransferase;kynurenine--oxoglutarate transaminase;kynurenine oxoglutarate aminotransferase;kynurenine-alpha aminoadipate aminotransferase;kynurenine-oxoglutarate transaminase, EC 2.6.1.7
   2-oxoglutarate + L-kynurenine <=> 4-(2-aminophenyl)-2,4-dioxobutanoate + L-glutamate  (system)
   Genes: KPHS_18360

2-aminoethylphosphonate degradation II
1. 2-aminoethylphosphonate aminotransferase, EC 2.6.1.37
   (2-aminoethyl)phosphonate + pyruvate <=> phosphonoacetaldehyde + L-alanine  (system)
   Genes: KPHS_52340

rosmarinic acid biosynthesis II
1. R(+)-3,4-dihydroxyphenyllactate:NADP+ oxidoreductase;hydroxyphenyllactate dehydrogenase, EC 1.1.1.237
   3-(3,4-dihydroxyphenyl)pyruvate + NADH-P-OR-NOP + H+ => (R)-3-(3,4-dihydroxyphenyl)lactate + NAD(P)+  (system)
   Genes: KPHS_30690

sulfolactate degradation I
1. R-sulfolactate oxidoreductase, EC 1.1.1.338
   (2R)-3-sulfolactate + NADP+ <=> 3-sulfopyruvate + NADPH + H+  (system)
   Genes: KPHS_06400